modelKMX_Glucoseoxidase (edkerk/pcSecYeastSpecies): Reactions with no subsystem (part 101 of 106)
Organism: an organism or community that the file does not name
17130 reactions and 738 genes.

16919. r_KLMA_20411_peptide_translation
   949 ATP + 1898 H2O + 949 GTP + 36 Val-tRNA(Val) + 17 Ile-tRNA(Ile) + 44 Leu-tRNA(Leu) + 4 Trp-tRNA(Trp) + 9 Met-tRNA(Met) + 2 Cys-tRNA(Cys) + 9 His-tRNA(His) + 15 Tyr-tRNA(Tyr) + 37 Ala-tRNA(Ala) + 24 Asn-tRNA(Asn) + 24 Gln-tRNA(Gln) + 21 Gly-tRNA(Gly) + 37 Lys-tRNA(Lys) + 25 Phe-tRNA(Phe) + 18 Pro-tRNA(Pro) + 31 Ser-tRNA(Ser) + 13 Thr-tRNA(Thr) + 35 Asp-tRNA(Asp) + 23 s_0428 + 50 s_0748 -> 1898 H+ + 949 ADP + 1898 phosphate + 949 GDP + 36 tRNA(Val), cytoplasmic + 17 tRNA(Ile), cytoplasmic + 44 tRNA(Leu), cytoplasmic + 4 tRNA(Trp), cytoplasmic + 9 tRNA(Met), cytoplasmic + 2 tRNA(Cys), cytoplasmic + 9 tRNA(His), cytoplasmic + 15 tRNA(Tyr), cytoplasmic + 37 tRNA(Ala), cytoplasmic + 24 tRNA(Asn), cytoplasmic + 24 tRNA(Gln), cytoplasmic + 21 tRNA(Gly), cytoplasmic + 37 tRNA(Lys), cytoplasmic + 25 tRNA(Phe), cytoplasmic + 18 tRNA(Pro), cytoplasmic + 31 tRNA(Ser), cytoplasmic + 13 tRNA(Thr), cytoplasmic + 35 tRNA(Asp), cytoplasmic + 23 s_1583 + 50 s_1591 + KLMA 20411 peptide  (cytoplasm)

16920. r_KLMA_20437_peptide_translation
   1581 ATP + 3162 H2O + 1581 GTP + 52 Val-tRNA(Val) + 54 Ile-tRNA(Ile) + 82 Leu-tRNA(Leu) + 4 Trp-tRNA(Trp) + 17 Met-tRNA(Met) + 9 Cys-tRNA(Cys) + 3 His-tRNA(His) + 7 Tyr-tRNA(Tyr) + 58 Ala-tRNA(Ala) + 32 Asn-tRNA(Asn) + 23 Gln-tRNA(Gln) + 41 Gly-tRNA(Gly) + 66 Lys-tRNA(Lys) + 28 Phe-tRNA(Phe) + 46 Pro-tRNA(Pro) + 56 Ser-tRNA(Ser) + 38 Thr-tRNA(Thr) + 64 Asp-tRNA(Asp) + 44 s_0428 + 66 s_0748 -> 3162 H+ + 1581 ADP + 3162 phosphate + 1581 GDP + 52 tRNA(Val), cytoplasmic + 54 tRNA(Ile), cytoplasmic + 82 tRNA(Leu), cytoplasmic + 4 tRNA(Trp), cytoplasmic + 17 tRNA(Met), cytoplasmic + 9 tRNA(Cys), cytoplasmic + 3 tRNA(His), cytoplasmic + 7 tRNA(Tyr), cytoplasmic + 58 tRNA(Ala), cytoplasmic + 32 tRNA(Asn), cytoplasmic + 23 tRNA(Gln), cytoplasmic + 41 tRNA(Gly), cytoplasmic + 66 tRNA(Lys), cytoplasmic + 28 tRNA(Phe), cytoplasmic + 46 tRNA(Pro), cytoplasmic + 56 tRNA(Ser), cytoplasmic + 38 tRNA(Thr), cytoplasmic + 64 tRNA(Asp), cytoplasmic + 44 s_1583 + 66 s_1591 + KLMA 20437 peptide  (cytoplasm)

16921. r_KLMA_20442_peptide_translation
   767 ATP + 1534 H2O + 767 GTP + 20 Val-tRNA(Val) + 35 Ile-tRNA(Ile) + 46 Leu-tRNA(Leu) + 6 Met-tRNA(Met) + 5 His-tRNA(His) + 5 Tyr-tRNA(Tyr) + 5 Ala-tRNA(Ala) + 10 Asn-tRNA(Asn) + 31 Gln-tRNA(Gln) + 30 Gly-tRNA(Gly) + 35 Lys-tRNA(Lys) + 10 Phe-tRNA(Phe) + 10 Pro-tRNA(Pro) + 25 Ser-tRNA(Ser) + 35 Thr-tRNA(Thr) + 30 Asp-tRNA(Asp) + 20 s_0428 + 25 s_0748 -> 1534 H+ + 767 ADP + 1534 phosphate + 767 GDP + 20 tRNA(Val), cytoplasmic + 35 tRNA(Ile), cytoplasmic + 46 tRNA(Leu), cytoplasmic + 6 tRNA(Met), cytoplasmic + 5 tRNA(His), cytoplasmic + 5 tRNA(Tyr), cytoplasmic + 5 tRNA(Ala), cytoplasmic + 10 tRNA(Asn), cytoplasmic + 31 tRNA(Gln), cytoplasmic + 30 tRNA(Gly), cytoplasmic + 35 tRNA(Lys), cytoplasmic + 10 tRNA(Phe), cytoplasmic + 10 tRNA(Pro), cytoplasmic + 25 tRNA(Ser), cytoplasmic + 35 tRNA(Thr), cytoplasmic + 30 tRNA(Asp), cytoplasmic + 20 s_1583 + 25 s_1591 + KLMA 20442 peptide  (cytoplasm)

16922. r_KLMA_20443_peptide_translation
   3703 ATP + 7406 H2O + 3703 GTP + 124 Val-tRNA(Val) + 140 Ile-tRNA(Ile) + 236 Leu-tRNA(Leu) + 13 Trp-tRNA(Trp) + 35 Met-tRNA(Met) + 29 Cys-tRNA(Cys) + 31 His-tRNA(His) + 51 Tyr-tRNA(Tyr) + 101 Ala-tRNA(Ala) + 102 Asn-tRNA(Asn) + 59 Gln-tRNA(Gln) + 73 Gly-tRNA(Gly) + 152 Lys-tRNA(Lys) + 89 Phe-tRNA(Phe) + 48 Pro-tRNA(Pro) + 199 Ser-tRNA(Ser) + 80 Thr-tRNA(Thr) + 111 Asp-tRNA(Asp) + 62 s_0428 + 116 s_0748 -> 7406 H+ + 3703 ADP + 7406 phosphate + 3703 GDP + 124 tRNA(Val), cytoplasmic + 140 tRNA(Ile), cytoplasmic + 236 tRNA(Leu), cytoplasmic + 13 tRNA(Trp), cytoplasmic + 35 tRNA(Met), cytoplasmic + 29 tRNA(Cys), cytoplasmic + 31 tRNA(His), cytoplasmic + 51 tRNA(Tyr), cytoplasmic + 101 tRNA(Ala), cytoplasmic + 102 tRNA(Asn), cytoplasmic + 59 tRNA(Gln), cytoplasmic + 73 tRNA(Gly), cytoplasmic + 152 tRNA(Lys), cytoplasmic + 89 tRNA(Phe), cytoplasmic + 48 tRNA(Pro), cytoplasmic + 199 tRNA(Ser), cytoplasmic + 80 tRNA(Thr), cytoplasmic + 111 tRNA(Asp), cytoplasmic + 62 s_1583 + 116 s_1591 + KLMA 20443 peptide  (cytoplasm)

16923. r_KLMA_20478_peptide_translation
   959 ATP + 1918 H2O + 959 GTP + 35 Val-tRNA(Val) + 24 Ile-tRNA(Ile) + 44 Leu-tRNA(Leu) + 6 Trp-tRNA(Trp) + 11 Met-tRNA(Met) + 9 Cys-tRNA(Cys) + 8 His-tRNA(His) + 15 Tyr-tRNA(Tyr) + 31 Ala-tRNA(Ala) + 14 Asn-tRNA(Asn) + 10 Gln-tRNA(Gln) + 27 Gly-tRNA(Gly) + 67 Lys-tRNA(Lys) + 4 Phe-tRNA(Phe) + 21 Pro-tRNA(Pro) + 29 Ser-tRNA(Ser) + 21 Thr-tRNA(Thr) + 29 Asp-tRNA(Asp) + 27 s_0428 + 47 s_0748 -> 1918 H+ + 959 ADP + 1918 phosphate + 959 GDP + 35 tRNA(Val), cytoplasmic + 24 tRNA(Ile), cytoplasmic + 44 tRNA(Leu), cytoplasmic + 6 tRNA(Trp), cytoplasmic + 11 tRNA(Met), cytoplasmic + 9 tRNA(Cys), cytoplasmic + 8 tRNA(His), cytoplasmic + 15 tRNA(Tyr), cytoplasmic + 31 tRNA(Ala), cytoplasmic + 14 tRNA(Asn), cytoplasmic + 10 tRNA(Gln), cytoplasmic + 27 tRNA(Gly), cytoplasmic + 67 tRNA(Lys), cytoplasmic + 4 tRNA(Phe), cytoplasmic + 21 tRNA(Pro), cytoplasmic + 29 tRNA(Ser), cytoplasmic + 21 tRNA(Thr), cytoplasmic + 29 tRNA(Asp), cytoplasmic + 27 s_1583 + 47 s_1591 + KLMA 20478 peptide  (cytoplasm)

16924. r_KLMA_20482_peptide_translation
   645 ATP + 1290 H2O + 645 GTP + 19 Val-tRNA(Val) + 30 Ile-tRNA(Ile) + 33 Leu-tRNA(Leu) + Trp-tRNA(Trp) + 4 Met-tRNA(Met) + 2 Cys-tRNA(Cys) + 2 His-tRNA(His) + 3 Tyr-tRNA(Tyr) + 18 Ala-tRNA(Ala) + 16 Asn-tRNA(Asn) + 11 Gln-tRNA(Gln) + 10 Gly-tRNA(Gly) + 34 Lys-tRNA(Lys) + 10 Phe-tRNA(Phe) + 14 Pro-tRNA(Pro) + 22 Ser-tRNA(Ser) + 16 Thr-tRNA(Thr) + 19 Asp-tRNA(Asp) + 28 s_0428 + 30 s_0748 -> 1290 H+ + 645 ADP + 1290 phosphate + 645 GDP + 19 tRNA(Val), cytoplasmic + 30 tRNA(Ile), cytoplasmic + 33 tRNA(Leu), cytoplasmic + tRNA(Trp), cytoplasmic + 4 tRNA(Met), cytoplasmic + 2 tRNA(Cys), cytoplasmic + 2 tRNA(His), cytoplasmic + 3 tRNA(Tyr), cytoplasmic + 18 tRNA(Ala), cytoplasmic + 16 tRNA(Asn), cytoplasmic + 11 tRNA(Gln), cytoplasmic + 10 tRNA(Gly), cytoplasmic + 34 tRNA(Lys), cytoplasmic + 10 tRNA(Phe), cytoplasmic + 14 tRNA(Pro), cytoplasmic + 22 tRNA(Ser), cytoplasmic + 16 tRNA(Thr), cytoplasmic + 19 tRNA(Asp), cytoplasmic + 28 s_1583 + 30 s_1591 + KLMA 20482 peptide  (cytoplasm)

16925. r_KLMA_20492_peptide_translation
   241 ATP + 482 H2O + 241 GTP + 10 Val-tRNA(Val) + 6 Ile-tRNA(Ile) + 4 Leu-tRNA(Leu) + 3 Met-tRNA(Met) + 4 Cys-tRNA(Cys) + 3 His-tRNA(His) + 4 Tyr-tRNA(Tyr) + 17 Ala-tRNA(Ala) + 8 Asn-tRNA(Asn) + 3 Gly-tRNA(Gly) + 12 Lys-tRNA(Lys) + Phe-tRNA(Phe) + 8 Pro-tRNA(Pro) + 8 Ser-tRNA(Ser) + 2 Thr-tRNA(Thr) + 5 Asp-tRNA(Asp) + 19 s_0428 + 3 s_0748 -> 482 H+ + 241 ADP + 482 phosphate + 241 GDP + 10 tRNA(Val), cytoplasmic + 6 tRNA(Ile), cytoplasmic + 4 tRNA(Leu), cytoplasmic + 3 tRNA(Met), cytoplasmic + 4 tRNA(Cys), cytoplasmic + 3 tRNA(His), cytoplasmic + 4 tRNA(Tyr), cytoplasmic + 17 tRNA(Ala), cytoplasmic + 8 tRNA(Asn), cytoplasmic + 3 tRNA(Gly), cytoplasmic + 12 tRNA(Lys), cytoplasmic + tRNA(Phe), cytoplasmic + 8 tRNA(Pro), cytoplasmic + 8 tRNA(Ser), cytoplasmic + 2 tRNA(Thr), cytoplasmic + 5 tRNA(Asp), cytoplasmic + 19 s_1583 + 3 s_1591 + KLMA 20492 peptide  (cytoplasm)

16926. r_KLMA_20495_peptide_translation
   243 ATP + 486 H2O + 243 GTP + 11 Val-tRNA(Val) + 6 Ile-tRNA(Ile) + 7 Leu-tRNA(Leu) + Trp-tRNA(Trp) + 2 Met-tRNA(Met) + 2 His-tRNA(His) + 6 Tyr-tRNA(Tyr) + 6 Ala-tRNA(Ala) + 5 Asn-tRNA(Asn) + 4 Gln-tRNA(Gln) + 6 Gly-tRNA(Gly) + 14 Lys-tRNA(Lys) + 6 Phe-tRNA(Phe) + 4 Pro-tRNA(Pro) + 7 Ser-tRNA(Ser) + 13 Thr-tRNA(Thr) + 7 Asp-tRNA(Asp) + 3 s_0428 + 11 s_0748 -> 486 H+ + 243 ADP + 486 phosphate + 243 GDP + 11 tRNA(Val), cytoplasmic + 6 tRNA(Ile), cytoplasmic + 7 tRNA(Leu), cytoplasmic + tRNA(Trp), cytoplasmic + 2 tRNA(Met), cytoplasmic + 2 tRNA(His), cytoplasmic + 6 tRNA(Tyr), cytoplasmic + 6 tRNA(Ala), cytoplasmic + 5 tRNA(Asn), cytoplasmic + 4 tRNA(Gln), cytoplasmic + 6 tRNA(Gly), cytoplasmic + 14 tRNA(Lys), cytoplasmic + 6 tRNA(Phe), cytoplasmic + 4 tRNA(Pro), cytoplasmic + 7 tRNA(Ser), cytoplasmic + 13 tRNA(Thr), cytoplasmic + 7 tRNA(Asp), cytoplasmic + 3 s_1583 + 11 s_1591 + KLMA 20495 peptide  (cytoplasm)

16927. r_KLMA_20508_peptide_translation
   1293 ATP + 2586 H2O + 1293 GTP + 34 Val-tRNA(Val) + 54 Ile-tRNA(Ile) + 87 Leu-tRNA(Leu) + Trp-tRNA(Trp) + 9 Met-tRNA(Met) + 13 Cys-tRNA(Cys) + 8 His-tRNA(His) + 23 Tyr-tRNA(Tyr) + 35 Ala-tRNA(Ala) + 48 Asn-tRNA(Asn) + 31 Gln-tRNA(Gln) + 18 Gly-tRNA(Gly) + 57 Lys-tRNA(Lys) + 29 Phe-tRNA(Phe) + 24 Pro-tRNA(Pro) + 56 Ser-tRNA(Ser) + 28 Thr-tRNA(Thr) + 45 Asp-tRNA(Asp) + 13 s_0428 + 33 s_0748 -> 2586 H+ + 1293 ADP + 2586 phosphate + 1293 GDP + 34 tRNA(Val), cytoplasmic + 54 tRNA(Ile), cytoplasmic + 87 tRNA(Leu), cytoplasmic + tRNA(Trp), cytoplasmic + 9 tRNA(Met), cytoplasmic + 13 tRNA(Cys), cytoplasmic + 8 tRNA(His), cytoplasmic + 23 tRNA(Tyr), cytoplasmic + 35 tRNA(Ala), cytoplasmic + 48 tRNA(Asn), cytoplasmic + 31 tRNA(Gln), cytoplasmic + 18 tRNA(Gly), cytoplasmic + 57 tRNA(Lys), cytoplasmic + 29 tRNA(Phe), cytoplasmic + 24 tRNA(Pro), cytoplasmic + 56 tRNA(Ser), cytoplasmic + 28 tRNA(Thr), cytoplasmic + 45 tRNA(Asp), cytoplasmic + 13 s_1583 + 33 s_1591 + KLMA 20508 peptide  (cytoplasm)

16928. r_KLMA_20525_peptide_translation
   749 ATP + 1498 H2O + 749 GTP + 27 Val-tRNA(Val) + 19 Ile-tRNA(Ile) + 32 Leu-tRNA(Leu) + 7 Trp-tRNA(Trp) + 13 Met-tRNA(Met) + 4 Cys-tRNA(Cys) + 10 His-tRNA(His) + 26 Tyr-tRNA(Tyr) + 18 Ala-tRNA(Ala) + 21 Asn-tRNA(Asn) + 14 Gln-tRNA(Gln) + 13 Gly-tRNA(Gly) + 27 Lys-tRNA(Lys) + 17 Phe-tRNA(Phe) + 15 Pro-tRNA(Pro) + 18 Ser-tRNA(Ser) + 14 Thr-tRNA(Thr) + 28 Asp-tRNA(Asp) + 26 s_0428 + 25 s_0748 -> 1498 H+ + 749 ADP + 1498 phosphate + 749 GDP + 27 tRNA(Val), cytoplasmic + 19 tRNA(Ile), cytoplasmic + 32 tRNA(Leu), cytoplasmic + 7 tRNA(Trp), cytoplasmic + 13 tRNA(Met), cytoplasmic + 4 tRNA(Cys), cytoplasmic + 10 tRNA(His), cytoplasmic + 26 tRNA(Tyr), cytoplasmic + 18 tRNA(Ala), cytoplasmic + 21 tRNA(Asn), cytoplasmic + 14 tRNA(Gln), cytoplasmic + 13 tRNA(Gly), cytoplasmic + 27 tRNA(Lys), cytoplasmic + 17 tRNA(Phe), cytoplasmic + 15 tRNA(Pro), cytoplasmic + 18 tRNA(Ser), cytoplasmic + 14 tRNA(Thr), cytoplasmic + 28 tRNA(Asp), cytoplasmic + 26 s_1583 + 25 s_1591 + KLMA 20525 peptide  (cytoplasm)

16929. r_KLMA_20540_peptide_translation
   505 ATP + 1010 H2O + 505 GTP + 12 Val-tRNA(Val) + 17 Ile-tRNA(Ile) + 25 Leu-tRNA(Leu) + Trp-tRNA(Trp) + 5 Met-tRNA(Met) + 2 His-tRNA(His) + 16 Tyr-tRNA(Tyr) + 23 Ala-tRNA(Ala) + 9 Asn-tRNA(Asn) + 11 Gln-tRNA(Gln) + 17 Gly-tRNA(Gly) + 17 Lys-tRNA(Lys) + 4 Phe-tRNA(Phe) + 5 Pro-tRNA(Pro) + 18 Ser-tRNA(Ser) + 22 Thr-tRNA(Thr) + 13 Asp-tRNA(Asp) + 12 s_0428 + 23 s_0748 -> 1010 H+ + 505 ADP + 1010 phosphate + 505 GDP + 12 tRNA(Val), cytoplasmic + 17 tRNA(Ile), cytoplasmic + 25 tRNA(Leu), cytoplasmic + tRNA(Trp), cytoplasmic + 5 tRNA(Met), cytoplasmic + 2 tRNA(His), cytoplasmic + 16 tRNA(Tyr), cytoplasmic + 23 tRNA(Ala), cytoplasmic + 9 tRNA(Asn), cytoplasmic + 11 tRNA(Gln), cytoplasmic + 17 tRNA(Gly), cytoplasmic + 17 tRNA(Lys), cytoplasmic + 4 tRNA(Phe), cytoplasmic + 5 tRNA(Pro), cytoplasmic + 18 tRNA(Ser), cytoplasmic + 22 tRNA(Thr), cytoplasmic + 13 tRNA(Asp), cytoplasmic + 12 s_1583 + 23 s_1591 + KLMA 20540 peptide  (cytoplasm)

16930. r_KLMA_20558_peptide_translation
   275 ATP + 550 H2O + 275 GTP + 15 Val-tRNA(Val) + 6 Ile-tRNA(Ile) + 7 Leu-tRNA(Leu) + Trp-tRNA(Trp) + 2 Met-tRNA(Met) + 5 His-tRNA(His) + 4 Tyr-tRNA(Tyr) + 12 Ala-tRNA(Ala) + 4 Asn-tRNA(Asn) + 4 Gln-tRNA(Gln) + 8 Gly-tRNA(Gly) + 22 Lys-tRNA(Lys) + 9 Phe-tRNA(Phe) + 6 Pro-tRNA(Pro) + 4 Ser-tRNA(Ser) + 8 Thr-tRNA(Thr) + 2 Asp-tRNA(Asp) + 8 s_0428 + 10 s_0748 -> 550 H+ + 275 ADP + 550 phosphate + 275 GDP + 15 tRNA(Val), cytoplasmic + 6 tRNA(Ile), cytoplasmic + 7 tRNA(Leu), cytoplasmic + tRNA(Trp), cytoplasmic + 2 tRNA(Met), cytoplasmic + 5 tRNA(His), cytoplasmic + 4 tRNA(Tyr), cytoplasmic + 12 tRNA(Ala), cytoplasmic + 4 tRNA(Asn), cytoplasmic + 4 tRNA(Gln), cytoplasmic + 8 tRNA(Gly), cytoplasmic + 22 tRNA(Lys), cytoplasmic + 9 tRNA(Phe), cytoplasmic + 6 tRNA(Pro), cytoplasmic + 4 tRNA(Ser), cytoplasmic + 8 tRNA(Thr), cytoplasmic + 2 tRNA(Asp), cytoplasmic + 8 s_1583 + 10 s_1591 + KLMA 20558 peptide  (cytoplasm)

16931. r_KLMA_20590_peptide_translation
   221 ATP + 442 H2O + 221 GTP + 4 Val-tRNA(Val) + 6 Ile-tRNA(Ile) + 9 Leu-tRNA(Leu) + 3 Met-tRNA(Met) + 2 Tyr-tRNA(Tyr) + 27 Ala-tRNA(Ala) + Asn-tRNA(Asn) + 2 Gln-tRNA(Gln) + 11 Gly-tRNA(Gly) + 7 Lys-tRNA(Lys) + 3 Phe-tRNA(Phe) + 2 Pro-tRNA(Pro) + 8 Ser-tRNA(Ser) + 2 Thr-tRNA(Thr) + 6 Asp-tRNA(Asp) + 17 s_0748 -> 442 H+ + 221 ADP + 442 phosphate + 221 GDP + 4 tRNA(Val), cytoplasmic + 6 tRNA(Ile), cytoplasmic + 9 tRNA(Leu), cytoplasmic + 3 tRNA(Met), cytoplasmic + 2 tRNA(Tyr), cytoplasmic + 27 tRNA(Ala), cytoplasmic + tRNA(Asn), cytoplasmic + 2 tRNA(Gln), cytoplasmic + 11 tRNA(Gly), cytoplasmic + 7 tRNA(Lys), cytoplasmic + 3 tRNA(Phe), cytoplasmic + 2 tRNA(Pro), cytoplasmic + 8 tRNA(Ser), cytoplasmic + 2 tRNA(Thr), cytoplasmic + 6 tRNA(Asp), cytoplasmic + 17 s_1591 + KLMA 20590 peptide  (cytoplasm)

16932. r_KLMA_20630_peptide_translation
   995 ATP + 1990 H2O + 995 GTP + 29 Val-tRNA(Val) + 18 Ile-tRNA(Ile) + 31 Leu-tRNA(Leu) + 9 Trp-tRNA(Trp) + 7 Met-tRNA(Met) + 2 Cys-tRNA(Cys) + 11 His-tRNA(His) + 12 Tyr-tRNA(Tyr) + 20 Ala-tRNA(Ala) + 47 Asn-tRNA(Asn) + 11 Gln-tRNA(Gln) + 19 Gly-tRNA(Gly) + 51 Lys-tRNA(Lys) + 28 Phe-tRNA(Phe) + 15 Pro-tRNA(Pro) + 35 Ser-tRNA(Ser) + 26 Thr-tRNA(Thr) + 35 Asp-tRNA(Asp) + 31 s_0428 + 60 s_0748 -> 1990 H+ + 995 ADP + 1990 phosphate + 995 GDP + 29 tRNA(Val), cytoplasmic + 18 tRNA(Ile), cytoplasmic + 31 tRNA(Leu), cytoplasmic + 9 tRNA(Trp), cytoplasmic + 7 tRNA(Met), cytoplasmic + 2 tRNA(Cys), cytoplasmic + 11 tRNA(His), cytoplasmic + 12 tRNA(Tyr), cytoplasmic + 20 tRNA(Ala), cytoplasmic + 47 tRNA(Asn), cytoplasmic + 11 tRNA(Gln), cytoplasmic + 19 tRNA(Gly), cytoplasmic + 51 tRNA(Lys), cytoplasmic + 28 tRNA(Phe), cytoplasmic + 15 tRNA(Pro), cytoplasmic + 35 tRNA(Ser), cytoplasmic + 26 tRNA(Thr), cytoplasmic + 35 tRNA(Asp), cytoplasmic + 31 s_1583 + 60 s_1591 + KLMA 20630 peptide  (cytoplasm)

16933. r_KLMA_20656_peptide_translation
   851 ATP + 1702 H2O + 851 GTP + 16 Val-tRNA(Val) + 25 Ile-tRNA(Ile) + 57 Leu-tRNA(Leu) + Trp-tRNA(Trp) + 15 Met-tRNA(Met) + 7 Cys-tRNA(Cys) + 8 His-tRNA(His) + 22 Tyr-tRNA(Tyr) + 34 Ala-tRNA(Ala) + 16 Asn-tRNA(Asn) + 21 Gln-tRNA(Gln) + 15 Gly-tRNA(Gly) + 38 Lys-tRNA(Lys) + 15 Phe-tRNA(Phe) + 7 Pro-tRNA(Pro) + 30 Ser-tRNA(Ser) + 26 Thr-tRNA(Thr) + 29 Asp-tRNA(Asp) + 12 s_0428 + 31 s_0748 -> 1702 H+ + 851 ADP + 1702 phosphate + 851 GDP + 16 tRNA(Val), cytoplasmic + 25 tRNA(Ile), cytoplasmic + 57 tRNA(Leu), cytoplasmic + tRNA(Trp), cytoplasmic + 15 tRNA(Met), cytoplasmic + 7 tRNA(Cys), cytoplasmic + 8 tRNA(His), cytoplasmic + 22 tRNA(Tyr), cytoplasmic + 34 tRNA(Ala), cytoplasmic + 16 tRNA(Asn), cytoplasmic + 21 tRNA(Gln), cytoplasmic + 15 tRNA(Gly), cytoplasmic + 38 tRNA(Lys), cytoplasmic + 15 tRNA(Phe), cytoplasmic + 7 tRNA(Pro), cytoplasmic + 30 tRNA(Ser), cytoplasmic + 26 tRNA(Thr), cytoplasmic + 29 tRNA(Asp), cytoplasmic + 12 s_1583 + 31 s_1591 + KLMA 20656 peptide  (cytoplasm)

16934. r_KLMA_20661_peptide_translation
   503 ATP + 1006 H2O + 503 GTP + 18 Val-tRNA(Val) + 15 Ile-tRNA(Ile) + 23 Leu-tRNA(Leu) + 2 Trp-tRNA(Trp) + 5 Met-tRNA(Met) + 4 His-tRNA(His) + 9 Tyr-tRNA(Tyr) + 22 Ala-tRNA(Ala) + 7 Asn-tRNA(Asn) + 9 Gln-tRNA(Gln) + 23 Gly-tRNA(Gly) + 18 Lys-tRNA(Lys) + 9 Phe-tRNA(Phe) + 12 Pro-tRNA(Pro) + 19 Ser-tRNA(Ser) + 16 Thr-tRNA(Thr) + 14 Asp-tRNA(Asp) + 10 s_0428 + 16 s_0748 -> 1006 H+ + 503 ADP + 1006 phosphate + 503 GDP + 18 tRNA(Val), cytoplasmic + 15 tRNA(Ile), cytoplasmic + 23 tRNA(Leu), cytoplasmic + 2 tRNA(Trp), cytoplasmic + 5 tRNA(Met), cytoplasmic + 4 tRNA(His), cytoplasmic + 9 tRNA(Tyr), cytoplasmic + 22 tRNA(Ala), cytoplasmic + 7 tRNA(Asn), cytoplasmic + 9 tRNA(Gln), cytoplasmic + 23 tRNA(Gly), cytoplasmic + 18 tRNA(Lys), cytoplasmic + 9 tRNA(Phe), cytoplasmic + 12 tRNA(Pro), cytoplasmic + 19 tRNA(Ser), cytoplasmic + 16 tRNA(Thr), cytoplasmic + 14 tRNA(Asp), cytoplasmic + 10 s_1583 + 16 s_1591 + KLMA 20661 peptide  (cytoplasm)

16935. r_KLMA_20662_peptide_translation
   1759 ATP + 3518 H2O + 1759 GTP + 41 Val-tRNA(Val) + 42 Ile-tRNA(Ile) + 57 Leu-tRNA(Leu) + 7 Trp-tRNA(Trp) + 20 Met-tRNA(Met) + 10 His-tRNA(His) + 11 Tyr-tRNA(Tyr) + 54 Ala-tRNA(Ala) + 46 Asn-tRNA(Asn) + 31 Gln-tRNA(Gln) + 42 Gly-tRNA(Gly) + 109 Lys-tRNA(Lys) + 21 Phe-tRNA(Phe) + 22 Pro-tRNA(Pro) + 83 Ser-tRNA(Ser) + 35 Thr-tRNA(Thr) + 84 Asp-tRNA(Asp) + 51 s_0428 + 113 s_0748 -> 3518 H+ + 1759 ADP + 3518 phosphate + 1759 GDP + 41 tRNA(Val), cytoplasmic + 42 tRNA(Ile), cytoplasmic + 57 tRNA(Leu), cytoplasmic + 7 tRNA(Trp), cytoplasmic + 20 tRNA(Met), cytoplasmic + 10 tRNA(His), cytoplasmic + 11 tRNA(Tyr), cytoplasmic + 54 tRNA(Ala), cytoplasmic + 46 tRNA(Asn), cytoplasmic + 31 tRNA(Gln), cytoplasmic + 42 tRNA(Gly), cytoplasmic + 109 tRNA(Lys), cytoplasmic + 21 tRNA(Phe), cytoplasmic + 22 tRNA(Pro), cytoplasmic + 83 tRNA(Ser), cytoplasmic + 35 tRNA(Thr), cytoplasmic + 84 tRNA(Asp), cytoplasmic + 51 s_1583 + 113 s_1591 + KLMA 20662 peptide  (cytoplasm)

16936. r_KLMA_20682_peptide_translation
   1231 ATP + 2462 H2O + 1231 GTP + 32 Val-tRNA(Val) + 29 Ile-tRNA(Ile) + 47 Leu-tRNA(Leu) + 3 Trp-tRNA(Trp) + 9 Met-tRNA(Met) + 5 His-tRNA(His) + 10 Tyr-tRNA(Tyr) + 34 Ala-tRNA(Ala) + 38 Asn-tRNA(Asn) + 26 Gln-tRNA(Gln) + 22 Gly-tRNA(Gly) + 60 Lys-tRNA(Lys) + 21 Phe-tRNA(Phe) + 15 Pro-tRNA(Pro) + 57 Ser-tRNA(Ser) + 25 Thr-tRNA(Thr) + 61 Asp-tRNA(Asp) + 21 s_0428 + 100 s_0748 -> 2462 H+ + 1231 ADP + 2462 phosphate + 1231 GDP + 32 tRNA(Val), cytoplasmic + 29 tRNA(Ile), cytoplasmic + 47 tRNA(Leu), cytoplasmic + 3 tRNA(Trp), cytoplasmic + 9 tRNA(Met), cytoplasmic + 5 tRNA(His), cytoplasmic + 10 tRNA(Tyr), cytoplasmic + 34 tRNA(Ala), cytoplasmic + 38 tRNA(Asn), cytoplasmic + 26 tRNA(Gln), cytoplasmic + 22 tRNA(Gly), cytoplasmic + 60 tRNA(Lys), cytoplasmic + 21 tRNA(Phe), cytoplasmic + 15 tRNA(Pro), cytoplasmic + 57 tRNA(Ser), cytoplasmic + 25 tRNA(Thr), cytoplasmic + 61 tRNA(Asp), cytoplasmic + 21 s_1583 + 100 s_1591 + KLMA 20682 peptide  (cytoplasm)

16937. r_KLMA_20683_peptide_translation
   1321 ATP + 2642 H2O + 1321 GTP + 44 Val-tRNA(Val) + 33 Ile-tRNA(Ile) + 78 Leu-tRNA(Leu) + 2 Trp-tRNA(Trp) + 17 Met-tRNA(Met) + 3 Cys-tRNA(Cys) + 13 His-tRNA(His) + 13 Tyr-tRNA(Tyr) + 49 Ala-tRNA(Ala) + 35 Asn-tRNA(Asn) + 12 Gln-tRNA(Gln) + 21 Gly-tRNA(Gly) + 62 Lys-tRNA(Lys) + 20 Phe-tRNA(Phe) + 22 Pro-tRNA(Pro) + 42 Ser-tRNA(Ser) + 43 Thr-tRNA(Thr) + 39 Asp-tRNA(Asp) + 38 s_0428 + 74 s_0748 -> 2642 H+ + 1321 ADP + 2642 phosphate + 1321 GDP + 44 tRNA(Val), cytoplasmic + 33 tRNA(Ile), cytoplasmic + 78 tRNA(Leu), cytoplasmic + 2 tRNA(Trp), cytoplasmic + 17 tRNA(Met), cytoplasmic + 3 tRNA(Cys), cytoplasmic + 13 tRNA(His), cytoplasmic + 13 tRNA(Tyr), cytoplasmic + 49 tRNA(Ala), cytoplasmic + 35 tRNA(Asn), cytoplasmic + 12 tRNA(Gln), cytoplasmic + 21 tRNA(Gly), cytoplasmic + 62 tRNA(Lys), cytoplasmic + 20 tRNA(Phe), cytoplasmic + 22 tRNA(Pro), cytoplasmic + 42 tRNA(Ser), cytoplasmic + 43 tRNA(Thr), cytoplasmic + 39 tRNA(Asp), cytoplasmic + 38 s_1583 + 74 s_1591 + KLMA 20683 peptide  (cytoplasm)

16938. r_KLMA_20693_peptide_translation
   1555 ATP + 3110 H2O + 1555 GTP + 32 Val-tRNA(Val) + 43 Ile-tRNA(Ile) + 88 Leu-tRNA(Leu) + 2 Trp-tRNA(Trp) + 18 Met-tRNA(Met) + 3 Cys-tRNA(Cys) + 16 His-tRNA(His) + 18 Tyr-tRNA(Tyr) + 48 Ala-tRNA(Ala) + 22 Asn-tRNA(Asn) + 39 Gln-tRNA(Gln) + 36 Gly-tRNA(Gly) + 89 Lys-tRNA(Lys) + 29 Phe-tRNA(Phe) + 27 Pro-tRNA(Pro) + 60 Ser-tRNA(Ser) + 38 Thr-tRNA(Thr) + 57 Asp-tRNA(Asp) + 37 s_0428 + 75 s_0748 -> 3110 H+ + 1555 ADP + 3110 phosphate + 1555 GDP + 32 tRNA(Val), cytoplasmic + 43 tRNA(Ile), cytoplasmic + 88 tRNA(Leu), cytoplasmic + 2 tRNA(Trp), cytoplasmic + 18 tRNA(Met), cytoplasmic + 3 tRNA(Cys), cytoplasmic + 16 tRNA(His), cytoplasmic + 18 tRNA(Tyr), cytoplasmic + 48 tRNA(Ala), cytoplasmic + 22 tRNA(Asn), cytoplasmic + 39 tRNA(Gln), cytoplasmic + 36 tRNA(Gly), cytoplasmic + 89 tRNA(Lys), cytoplasmic + 29 tRNA(Phe), cytoplasmic + 27 tRNA(Pro), cytoplasmic + 60 tRNA(Ser), cytoplasmic + 38 tRNA(Thr), cytoplasmic + 57 tRNA(Asp), cytoplasmic + 37 s_1583 + 75 s_1591 + KLMA 20693 peptide  (cytoplasm)

16939. r_KLMA_20738_peptide_translation
   441 ATP + 882 H2O + 441 GTP + 6 Val-tRNA(Val) + 8 Ile-tRNA(Ile) + 14 Leu-tRNA(Leu) + 5 Met-tRNA(Met) + 6 His-tRNA(His) + 19 Ala-tRNA(Ala) + 6 Asn-tRNA(Asn) + 15 Gln-tRNA(Gln) + 14 Gly-tRNA(Gly) + 34 Lys-tRNA(Lys) + 6 Phe-tRNA(Phe) + 8 Pro-tRNA(Pro) + 15 Ser-tRNA(Ser) + 13 Thr-tRNA(Thr) + 15 Asp-tRNA(Asp) + 19 s_0428 + 17 s_0748 -> 882 H+ + 441 ADP + 882 phosphate + 441 GDP + 6 tRNA(Val), cytoplasmic + 8 tRNA(Ile), cytoplasmic + 14 tRNA(Leu), cytoplasmic + 5 tRNA(Met), cytoplasmic + 6 tRNA(His), cytoplasmic + 19 tRNA(Ala), cytoplasmic + 6 tRNA(Asn), cytoplasmic + 15 tRNA(Gln), cytoplasmic + 14 tRNA(Gly), cytoplasmic + 34 tRNA(Lys), cytoplasmic + 6 tRNA(Phe), cytoplasmic + 8 tRNA(Pro), cytoplasmic + 15 tRNA(Ser), cytoplasmic + 13 tRNA(Thr), cytoplasmic + 15 tRNA(Asp), cytoplasmic + 19 s_1583 + 17 s_1591 + KLMA 20738 peptide  (cytoplasm)

16940. r_KLMA_20739_peptide_translation
   1023 ATP + 2046 H2O + 1023 GTP + 36 Val-tRNA(Val) + 33 Ile-tRNA(Ile) + 52 Leu-tRNA(Leu) + 3 Trp-tRNA(Trp) + 10 Met-tRNA(Met) + 9 Cys-tRNA(Cys) + 18 His-tRNA(His) + 13 Tyr-tRNA(Tyr) + 30 Ala-tRNA(Ala) + 25 Asn-tRNA(Asn) + 28 Gln-tRNA(Gln) + 28 Gly-tRNA(Gly) + 34 Lys-tRNA(Lys) + 15 Phe-tRNA(Phe) + 14 Pro-tRNA(Pro) + 48 Ser-tRNA(Ser) + 46 Thr-tRNA(Thr) + 28 Asp-tRNA(Asp) + 14 s_0428 + 27 s_0748 -> 2046 H+ + 1023 ADP + 2046 phosphate + 1023 GDP + 36 tRNA(Val), cytoplasmic + 33 tRNA(Ile), cytoplasmic + 52 tRNA(Leu), cytoplasmic + 3 tRNA(Trp), cytoplasmic + 10 tRNA(Met), cytoplasmic + 9 tRNA(Cys), cytoplasmic + 18 tRNA(His), cytoplasmic + 13 tRNA(Tyr), cytoplasmic + 30 tRNA(Ala), cytoplasmic + 25 tRNA(Asn), cytoplasmic + 28 tRNA(Gln), cytoplasmic + 28 tRNA(Gly), cytoplasmic + 34 tRNA(Lys), cytoplasmic + 15 tRNA(Phe), cytoplasmic + 14 tRNA(Pro), cytoplasmic + 48 tRNA(Ser), cytoplasmic + 46 tRNA(Thr), cytoplasmic + 28 tRNA(Asp), cytoplasmic + 14 s_1583 + 27 s_1591 + KLMA 20739 peptide  (cytoplasm)

16941. r_KLMA_20742_peptide_translation
   477 ATP + 954 H2O + 477 GTP + 24 Val-tRNA(Val) + 16 Ile-tRNA(Ile) + 17 Leu-tRNA(Leu) + 7 Met-tRNA(Met) + Cys-tRNA(Cys) + 3 His-tRNA(His) + 7 Tyr-tRNA(Tyr) + 26 Ala-tRNA(Ala) + 6 Asn-tRNA(Asn) + 5 Gln-tRNA(Gln) + 17 Gly-tRNA(Gly) + 20 Lys-tRNA(Lys) + 8 Phe-tRNA(Phe) + 9 Pro-tRNA(Pro) + 11 Ser-tRNA(Ser) + 11 Thr-tRNA(Thr) + 8 Asp-tRNA(Asp) + 19 s_0428 + 23 s_0748 -> 954 H+ + 477 ADP + 954 phosphate + 477 GDP + 24 tRNA(Val), cytoplasmic + 16 tRNA(Ile), cytoplasmic + 17 tRNA(Leu), cytoplasmic + 7 tRNA(Met), cytoplasmic + tRNA(Cys), cytoplasmic + 3 tRNA(His), cytoplasmic + 7 tRNA(Tyr), cytoplasmic + 26 tRNA(Ala), cytoplasmic + 6 tRNA(Asn), cytoplasmic + 5 tRNA(Gln), cytoplasmic + 17 tRNA(Gly), cytoplasmic + 20 tRNA(Lys), cytoplasmic + 8 tRNA(Phe), cytoplasmic + 9 tRNA(Pro), cytoplasmic + 11 tRNA(Ser), cytoplasmic + 11 tRNA(Thr), cytoplasmic + 8 tRNA(Asp), cytoplasmic + 19 s_1583 + 23 s_1591 + KLMA 20742 peptide  (cytoplasm)

16942. r_KLMA_20760_peptide_translation
   2287 ATP + 4574 H2O + 2287 GTP + 75 Val-tRNA(Val) + 76 Ile-tRNA(Ile) + 119 Leu-tRNA(Leu) + 11 Trp-tRNA(Trp) + 24 Met-tRNA(Met) + 12 Cys-tRNA(Cys) + 20 His-tRNA(His) + 25 Tyr-tRNA(Tyr) + 74 Ala-tRNA(Ala) + 62 Asn-tRNA(Asn) + 49 Gln-tRNA(Gln) + 64 Gly-tRNA(Gly) + 79 Lys-tRNA(Lys) + 37 Phe-tRNA(Phe) + 53 Pro-tRNA(Pro) + 82 Ser-tRNA(Ser) + 49 Thr-tRNA(Thr) + 73 Asp-tRNA(Asp) + 52 s_0428 + 107 s_0748 -> 4574 H+ + 2287 ADP + 4574 phosphate + 2287 GDP + 75 tRNA(Val), cytoplasmic + 76 tRNA(Ile), cytoplasmic + 119 tRNA(Leu), cytoplasmic + 11 tRNA(Trp), cytoplasmic + 24 tRNA(Met), cytoplasmic + 12 tRNA(Cys), cytoplasmic + 20 tRNA(His), cytoplasmic + 25 tRNA(Tyr), cytoplasmic + 74 tRNA(Ala), cytoplasmic + 62 tRNA(Asn), cytoplasmic + 49 tRNA(Gln), cytoplasmic + 64 tRNA(Gly), cytoplasmic + 79 tRNA(Lys), cytoplasmic + 37 tRNA(Phe), cytoplasmic + 53 tRNA(Pro), cytoplasmic + 82 tRNA(Ser), cytoplasmic + 49 tRNA(Thr), cytoplasmic + 73 tRNA(Asp), cytoplasmic + 52 s_1583 + 107 s_1591 + KLMA 20760 peptide  (cytoplasm)

16943. r_KLMA_20762_peptide_translation
   215 ATP + 430 H2O + 215 GTP + 5 Val-tRNA(Val) + Ile-tRNA(Ile) + 7 Leu-tRNA(Leu) + 3 Met-tRNA(Met) + 5 Cys-tRNA(Cys) + 4 His-tRNA(His) + 4 Tyr-tRNA(Tyr) + 7 Ala-tRNA(Ala) + Asn-tRNA(Asn) + 10 Gln-tRNA(Gln) + 9 Gly-tRNA(Gly) + 23 Lys-tRNA(Lys) + 4 Phe-tRNA(Phe) + Pro-tRNA(Pro) + 4 Ser-tRNA(Ser) + 8 Thr-tRNA(Thr) + Asp-tRNA(Asp) + 7 s_0428 + 3 s_0748 -> 430 H+ + 215 ADP + 430 phosphate + 215 GDP + 5 tRNA(Val), cytoplasmic + tRNA(Ile), cytoplasmic + 7 tRNA(Leu), cytoplasmic + 3 tRNA(Met), cytoplasmic + 5 tRNA(Cys), cytoplasmic + 4 tRNA(His), cytoplasmic + 4 tRNA(Tyr), cytoplasmic + 7 tRNA(Ala), cytoplasmic + tRNA(Asn), cytoplasmic + 10 tRNA(Gln), cytoplasmic + 9 tRNA(Gly), cytoplasmic + 23 tRNA(Lys), cytoplasmic + 4 tRNA(Phe), cytoplasmic + tRNA(Pro), cytoplasmic + 4 tRNA(Ser), cytoplasmic + 8 tRNA(Thr), cytoplasmic + tRNA(Asp), cytoplasmic + 7 s_1583 + 3 s_1591 + KLMA 20762 peptide  (cytoplasm)

16944. r_KLMA_20783_peptide_translation
   231 ATP + 462 H2O + 231 GTP + 12 Val-tRNA(Val) + 6 Ile-tRNA(Ile) + 7 Leu-tRNA(Leu) + Trp-tRNA(Trp) + 4 Met-tRNA(Met) + Cys-tRNA(Cys) + 2 His-tRNA(His) + 6 Tyr-tRNA(Tyr) + 6 Ala-tRNA(Ala) + 7 Asn-tRNA(Asn) + 3 Gln-tRNA(Gln) + 8 Gly-tRNA(Gly) + 11 Lys-tRNA(Lys) + 5 Phe-tRNA(Phe) + 6 Pro-tRNA(Pro) + 13 Ser-tRNA(Ser) + 3 Thr-tRNA(Thr) + 9 s_0428 + 5 s_0748 -> 462 H+ + 231 ADP + 462 phosphate + 231 GDP + 12 tRNA(Val), cytoplasmic + 6 tRNA(Ile), cytoplasmic + 7 tRNA(Leu), cytoplasmic + tRNA(Trp), cytoplasmic + 4 tRNA(Met), cytoplasmic + tRNA(Cys), cytoplasmic + 2 tRNA(His), cytoplasmic + 6 tRNA(Tyr), cytoplasmic + 6 tRNA(Ala), cytoplasmic + 7 tRNA(Asn), cytoplasmic + 3 tRNA(Gln), cytoplasmic + 8 tRNA(Gly), cytoplasmic + 11 tRNA(Lys), cytoplasmic + 5 tRNA(Phe), cytoplasmic + 6 tRNA(Pro), cytoplasmic + 13 tRNA(Ser), cytoplasmic + 3 tRNA(Thr), cytoplasmic + 9 s_1583 + 5 s_1591 + KLMA 20783 peptide  (cytoplasm)

16945. r_KLMA_20810_peptide_translation
   1713 ATP + 3426 H2O + 1713 GTP + 62 Val-tRNA(Val) + 54 Ile-tRNA(Ile) + 102 Leu-tRNA(Leu) + 11 Trp-tRNA(Trp) + 13 Met-tRNA(Met) + 9 Cys-tRNA(Cys) + 17 His-tRNA(His) + 26 Tyr-tRNA(Tyr) + 34 Ala-tRNA(Ala) + 70 Asn-tRNA(Asn) + 34 Gln-tRNA(Gln) + 33 Gly-tRNA(Gly) + 60 Lys-tRNA(Lys) + 38 Phe-tRNA(Phe) + 29 Pro-tRNA(Pro) + 93 Ser-tRNA(Ser) + 63 Thr-tRNA(Thr) + 49 Asp-tRNA(Asp) + 18 s_0428 + 41 s_0748 -> 3426 H+ + 1713 ADP + 3426 phosphate + 1713 GDP + 62 tRNA(Val), cytoplasmic + 54 tRNA(Ile), cytoplasmic + 102 tRNA(Leu), cytoplasmic + 11 tRNA(Trp), cytoplasmic + 13 tRNA(Met), cytoplasmic + 9 tRNA(Cys), cytoplasmic + 17 tRNA(His), cytoplasmic + 26 tRNA(Tyr), cytoplasmic + 34 tRNA(Ala), cytoplasmic + 70 tRNA(Asn), cytoplasmic + 34 tRNA(Gln), cytoplasmic + 33 tRNA(Gly), cytoplasmic + 60 tRNA(Lys), cytoplasmic + 38 tRNA(Phe), cytoplasmic + 29 tRNA(Pro), cytoplasmic + 93 tRNA(Ser), cytoplasmic + 63 tRNA(Thr), cytoplasmic + 49 tRNA(Asp), cytoplasmic + 18 s_1583 + 41 s_1591 + KLMA 20810 peptide  (cytoplasm)

16946. r_KLMA_30059_peptide_translation
   2971 ATP + 5942 H2O + 2971 GTP + 76 Val-tRNA(Val) + 98 Ile-tRNA(Ile) + 182 Leu-tRNA(Leu) + 7 Trp-tRNA(Trp) + 33 Met-tRNA(Met) + 19 Cys-tRNA(Cys) + 20 His-tRNA(His) + 45 Tyr-tRNA(Tyr) + 81 Ala-tRNA(Ala) + 63 Asn-tRNA(Asn) + 42 Gln-tRNA(Gln) + 78 Gly-tRNA(Gly) + 84 Lys-tRNA(Lys) + 72 Phe-tRNA(Phe) + 54 Pro-tRNA(Pro) + 150 Ser-tRNA(Ser) + 82 Thr-tRNA(Thr) + 97 Asp-tRNA(Asp) + 59 s_0428 + 143 s_0748 -> 5942 H+ + 2971 ADP + 5942 phosphate + 2971 GDP + 76 tRNA(Val), cytoplasmic + 98 tRNA(Ile), cytoplasmic + 182 tRNA(Leu), cytoplasmic + 7 tRNA(Trp), cytoplasmic + 33 tRNA(Met), cytoplasmic + 19 tRNA(Cys), cytoplasmic + 20 tRNA(His), cytoplasmic + 45 tRNA(Tyr), cytoplasmic + 81 tRNA(Ala), cytoplasmic + 63 tRNA(Asn), cytoplasmic + 42 tRNA(Gln), cytoplasmic + 78 tRNA(Gly), cytoplasmic + 84 tRNA(Lys), cytoplasmic + 72 tRNA(Phe), cytoplasmic + 54 tRNA(Pro), cytoplasmic + 150 tRNA(Ser), cytoplasmic + 82 tRNA(Thr), cytoplasmic + 97 tRNA(Asp), cytoplasmic + 59 s_1583 + 143 s_1591 + KLMA 30059 peptide  (cytoplasm)

16947. r_KLMA_30060_peptide_translation
   475 ATP + 950 H2O + 475 GTP + 20 Val-tRNA(Val) + 12 Ile-tRNA(Ile) + 22 Leu-tRNA(Leu) + 2 Trp-tRNA(Trp) + 5 Met-tRNA(Met) + 3 Cys-tRNA(Cys) + 2 His-tRNA(His) + 8 Tyr-tRNA(Tyr) + 16 Ala-tRNA(Ala) + 7 Asn-tRNA(Asn) + 5 Gln-tRNA(Gln) + 13 Gly-tRNA(Gly) + 27 Lys-tRNA(Lys) + 9 Phe-tRNA(Phe) + 11 Pro-tRNA(Pro) + 15 Ser-tRNA(Ser) + 13 Thr-tRNA(Thr) + 12 Asp-tRNA(Asp) + 13 s_0428 + 22 s_0748 -> 950 H+ + 475 ADP + 950 phosphate + 475 GDP + 20 tRNA(Val), cytoplasmic + 12 tRNA(Ile), cytoplasmic + 22 tRNA(Leu), cytoplasmic + 2 tRNA(Trp), cytoplasmic + 5 tRNA(Met), cytoplasmic + 3 tRNA(Cys), cytoplasmic + 2 tRNA(His), cytoplasmic + 8 tRNA(Tyr), cytoplasmic + 16 tRNA(Ala), cytoplasmic + 7 tRNA(Asn), cytoplasmic + 5 tRNA(Gln), cytoplasmic + 13 tRNA(Gly), cytoplasmic + 27 tRNA(Lys), cytoplasmic + 9 tRNA(Phe), cytoplasmic + 11 tRNA(Pro), cytoplasmic + 15 tRNA(Ser), cytoplasmic + 13 tRNA(Thr), cytoplasmic + 12 tRNA(Asp), cytoplasmic + 13 s_1583 + 22 s_1591 + KLMA 30060 peptide  (cytoplasm)

16948. r_KLMA_30066_peptide_translation
   279 ATP + 558 H2O + 279 GTP + 17 Val-tRNA(Val) + 6 Ile-tRNA(Ile) + 11 Leu-tRNA(Leu) + 4 Trp-tRNA(Trp) + 2 Met-tRNA(Met) + 2 Tyr-tRNA(Tyr) + 19 Ala-tRNA(Ala) + 3 Asn-tRNA(Asn) + 7 Gln-tRNA(Gln) + 8 Gly-tRNA(Gly) + 16 Lys-tRNA(Lys) + 3 Phe-tRNA(Phe) + 4 Pro-tRNA(Pro) + 10 Ser-tRNA(Ser) + 8 Thr-tRNA(Thr) + 4 Asp-tRNA(Asp) + 10 s_0428 + 5 s_0748 -> 558 H+ + 279 ADP + 558 phosphate + 279 GDP + 17 tRNA(Val), cytoplasmic + 6 tRNA(Ile), cytoplasmic + 11 tRNA(Leu), cytoplasmic + 4 tRNA(Trp), cytoplasmic + 2 tRNA(Met), cytoplasmic + 2 tRNA(Tyr), cytoplasmic + 19 tRNA(Ala), cytoplasmic + 3 tRNA(Asn), cytoplasmic + 7 tRNA(Gln), cytoplasmic + 8 tRNA(Gly), cytoplasmic + 16 tRNA(Lys), cytoplasmic + 3 tRNA(Phe), cytoplasmic + 4 tRNA(Pro), cytoplasmic + 10 tRNA(Ser), cytoplasmic + 8 tRNA(Thr), cytoplasmic + 4 tRNA(Asp), cytoplasmic + 10 s_1583 + 5 s_1591 + KLMA 30066 peptide  (cytoplasm)

16949. r_KLMA_30083_peptide_translation
   415 ATP + 830 H2O + 415 GTP + 14 Val-tRNA(Val) + 6 Ile-tRNA(Ile) + 22 Leu-tRNA(Leu) + 4 Trp-tRNA(Trp) + 4 Met-tRNA(Met) + His-tRNA(His) + 4 Tyr-tRNA(Tyr) + 11 Ala-tRNA(Ala) + 10 Asn-tRNA(Asn) + 9 Gln-tRNA(Gln) + 10 Gly-tRNA(Gly) + 26 Lys-tRNA(Lys) + 2 Phe-tRNA(Phe) + 13 Pro-tRNA(Pro) + 14 Ser-tRNA(Ser) + 15 Thr-tRNA(Thr) + 12 Asp-tRNA(Asp) + 11 s_0428 + 19 s_0748 -> 830 H+ + 415 ADP + 830 phosphate + 415 GDP + 14 tRNA(Val), cytoplasmic + 6 tRNA(Ile), cytoplasmic + 22 tRNA(Leu), cytoplasmic + 4 tRNA(Trp), cytoplasmic + 4 tRNA(Met), cytoplasmic + tRNA(His), cytoplasmic + 4 tRNA(Tyr), cytoplasmic + 11 tRNA(Ala), cytoplasmic + 10 tRNA(Asn), cytoplasmic + 9 tRNA(Gln), cytoplasmic + 10 tRNA(Gly), cytoplasmic + 26 tRNA(Lys), cytoplasmic + 2 tRNA(Phe), cytoplasmic + 13 tRNA(Pro), cytoplasmic + 14 tRNA(Ser), cytoplasmic + 15 tRNA(Thr), cytoplasmic + 12 tRNA(Asp), cytoplasmic + 11 s_1583 + 19 s_1591 + KLMA 30083 peptide  (cytoplasm)

16950. r_KLMA_30115_peptide_translation
   655 ATP + 1310 H2O + 655 GTP + 31 Val-tRNA(Val) + 16 Ile-tRNA(Ile) + 25 Leu-tRNA(Leu) + 11 Trp-tRNA(Trp) + 6 Met-tRNA(Met) + Cys-tRNA(Cys) + 8 His-tRNA(His) + 9 Tyr-tRNA(Tyr) + 32 Ala-tRNA(Ala) + 20 Asn-tRNA(Asn) + 9 Gln-tRNA(Gln) + 23 Gly-tRNA(Gly) + 16 Lys-tRNA(Lys) + 11 Phe-tRNA(Phe) + 8 Pro-tRNA(Pro) + 32 Ser-tRNA(Ser) + 19 Thr-tRNA(Thr) + 23 Asp-tRNA(Asp) + 13 s_0428 + 14 s_0748 -> 1310 H+ + 655 ADP + 1310 phosphate + 655 GDP + 31 tRNA(Val), cytoplasmic + 16 tRNA(Ile), cytoplasmic + 25 tRNA(Leu), cytoplasmic + 11 tRNA(Trp), cytoplasmic + 6 tRNA(Met), cytoplasmic + tRNA(Cys), cytoplasmic + 8 tRNA(His), cytoplasmic + 9 tRNA(Tyr), cytoplasmic + 32 tRNA(Ala), cytoplasmic + 20 tRNA(Asn), cytoplasmic + 9 tRNA(Gln), cytoplasmic + 23 tRNA(Gly), cytoplasmic + 16 tRNA(Lys), cytoplasmic + 11 tRNA(Phe), cytoplasmic + 8 tRNA(Pro), cytoplasmic + 32 tRNA(Ser), cytoplasmic + 19 tRNA(Thr), cytoplasmic + 23 tRNA(Asp), cytoplasmic + 13 s_1583 + 14 s_1591 + KLMA 30115 peptide  (cytoplasm)

16951. r_KLMA_30116_peptide_translation
   399 ATP + 798 H2O + 399 GTP + 22 Val-tRNA(Val) + 10 Ile-tRNA(Ile) + 18 Leu-tRNA(Leu) + 6 Trp-tRNA(Trp) + 4 Met-tRNA(Met) + 3 Cys-tRNA(Cys) + 5 His-tRNA(His) + 3 Tyr-tRNA(Tyr) + 15 Ala-tRNA(Ala) + 10 Asn-tRNA(Asn) + 4 Gln-tRNA(Gln) + 15 Gly-tRNA(Gly) + 9 Lys-tRNA(Lys) + 7 Phe-tRNA(Phe) + 4 Pro-tRNA(Pro) + 21 Ser-tRNA(Ser) + 14 Thr-tRNA(Thr) + 12 Asp-tRNA(Asp) + 10 s_0428 + 7 s_0748 -> 798 H+ + 399 ADP + 798 phosphate + 399 GDP + 22 tRNA(Val), cytoplasmic + 10 tRNA(Ile), cytoplasmic + 18 tRNA(Leu), cytoplasmic + 6 tRNA(Trp), cytoplasmic + 4 tRNA(Met), cytoplasmic + 3 tRNA(Cys), cytoplasmic + 5 tRNA(His), cytoplasmic + 3 tRNA(Tyr), cytoplasmic + 15 tRNA(Ala), cytoplasmic + 10 tRNA(Asn), cytoplasmic + 4 tRNA(Gln), cytoplasmic + 15 tRNA(Gly), cytoplasmic + 9 tRNA(Lys), cytoplasmic + 7 tRNA(Phe), cytoplasmic + 4 tRNA(Pro), cytoplasmic + 21 tRNA(Ser), cytoplasmic + 14 tRNA(Thr), cytoplasmic + 12 tRNA(Asp), cytoplasmic + 10 s_1583 + 7 s_1591 + KLMA 30116 peptide  (cytoplasm)

16952. r_KLMA_30128_peptide_translation
   4303 ATP + 8606 H2O + 4303 GTP + 142 Val-tRNA(Val) + 147 Ile-tRNA(Ile) + 240 Leu-tRNA(Leu) + 22 Trp-tRNA(Trp) + 62 Met-tRNA(Met) + 26 Cys-tRNA(Cys) + 52 His-tRNA(His) + 92 Tyr-tRNA(Tyr) + 112 Ala-tRNA(Ala) + 116 Asn-tRNA(Asn) + 74 Gln-tRNA(Gln) + 68 Gly-tRNA(Gly) + 150 Lys-tRNA(Lys) + 106 Phe-tRNA(Phe) + 76 Pro-tRNA(Pro) + 178 Ser-tRNA(Ser) + 109 Thr-tRNA(Thr) + 156 Asp-tRNA(Asp) + 83 s_0428 + 140 s_0748 -> 8606 H+ + 4303 ADP + 8606 phosphate + 4303 GDP + 142 tRNA(Val), cytoplasmic + 147 tRNA(Ile), cytoplasmic + 240 tRNA(Leu), cytoplasmic + 22 tRNA(Trp), cytoplasmic + 62 tRNA(Met), cytoplasmic + 26 tRNA(Cys), cytoplasmic + 52 tRNA(His), cytoplasmic + 92 tRNA(Tyr), cytoplasmic + 112 tRNA(Ala), cytoplasmic + 116 tRNA(Asn), cytoplasmic + 74 tRNA(Gln), cytoplasmic + 68 tRNA(Gly), cytoplasmic + 150 tRNA(Lys), cytoplasmic + 106 tRNA(Phe), cytoplasmic + 76 tRNA(Pro), cytoplasmic + 178 tRNA(Ser), cytoplasmic + 109 tRNA(Thr), cytoplasmic + 156 tRNA(Asp), cytoplasmic + 83 s_1583 + 140 s_1591 + KLMA 30128 peptide  (cytoplasm)

16953. r_KLMA_30184_peptide_translation
   871 ATP + 1742 H2O + 871 GTP + 27 Val-tRNA(Val) + 29 Ile-tRNA(Ile) + 47 Leu-tRNA(Leu) + 13 Met-tRNA(Met) + 4 Cys-tRNA(Cys) + 7 His-tRNA(His) + 10 Tyr-tRNA(Tyr) + 23 Ala-tRNA(Ala) + 11 Asn-tRNA(Asn) + 15 Gln-tRNA(Gln) + 29 Gly-tRNA(Gly) + 43 Lys-tRNA(Lys) + 10 Phe-tRNA(Phe) + 23 Pro-tRNA(Pro) + 28 Ser-tRNA(Ser) + 24 Thr-tRNA(Thr) + 32 Asp-tRNA(Asp) + 22 s_0428 + 38 s_0748 -> 1742 H+ + 871 ADP + 1742 phosphate + 871 GDP + 27 tRNA(Val), cytoplasmic + 29 tRNA(Ile), cytoplasmic + 47 tRNA(Leu), cytoplasmic + 13 tRNA(Met), cytoplasmic + 4 tRNA(Cys), cytoplasmic + 7 tRNA(His), cytoplasmic + 10 tRNA(Tyr), cytoplasmic + 23 tRNA(Ala), cytoplasmic + 11 tRNA(Asn), cytoplasmic + 15 tRNA(Gln), cytoplasmic + 29 tRNA(Gly), cytoplasmic + 43 tRNA(Lys), cytoplasmic + 10 tRNA(Phe), cytoplasmic + 23 tRNA(Pro), cytoplasmic + 28 tRNA(Ser), cytoplasmic + 24 tRNA(Thr), cytoplasmic + 32 tRNA(Asp), cytoplasmic + 22 s_1583 + 38 s_1591 + KLMA 30184 peptide  (cytoplasm)

16954. r_KLMA_30190_peptide_translation
   765 ATP + 1530 H2O + 765 GTP + 19 Val-tRNA(Val) + 25 Ile-tRNA(Ile) + 33 Leu-tRNA(Leu) + 2 Trp-tRNA(Trp) + 17 Met-tRNA(Met) + 4 Cys-tRNA(Cys) + 6 His-tRNA(His) + 10 Tyr-tRNA(Tyr) + 30 Ala-tRNA(Ala) + 17 Asn-tRNA(Asn) + 26 Gln-tRNA(Gln) + 18 Gly-tRNA(Gly) + 31 Lys-tRNA(Lys) + 14 Phe-tRNA(Phe) + 19 Pro-tRNA(Pro) + 33 Ser-tRNA(Ser) + 28 Thr-tRNA(Thr) + 20 Asp-tRNA(Asp) + 17 s_0428 + 13 s_0748 -> 1530 H+ + 765 ADP + 1530 phosphate + 765 GDP + 19 tRNA(Val), cytoplasmic + 25 tRNA(Ile), cytoplasmic + 33 tRNA(Leu), cytoplasmic + 2 tRNA(Trp), cytoplasmic + 17 tRNA(Met), cytoplasmic + 4 tRNA(Cys), cytoplasmic + 6 tRNA(His), cytoplasmic + 10 tRNA(Tyr), cytoplasmic + 30 tRNA(Ala), cytoplasmic + 17 tRNA(Asn), cytoplasmic + 26 tRNA(Gln), cytoplasmic + 18 tRNA(Gly), cytoplasmic + 31 tRNA(Lys), cytoplasmic + 14 tRNA(Phe), cytoplasmic + 19 tRNA(Pro), cytoplasmic + 33 tRNA(Ser), cytoplasmic + 28 tRNA(Thr), cytoplasmic + 20 tRNA(Asp), cytoplasmic + 17 s_1583 + 13 s_1591 + KLMA 30190 peptide  (cytoplasm)

16955. r_KLMA_30219_peptide_translation
   497 ATP + 994 H2O + 497 GTP + 25 Val-tRNA(Val) + 23 Ile-tRNA(Ile) + 24 Leu-tRNA(Leu) + 8 Met-tRNA(Met) + 3 Cys-tRNA(Cys) + His-tRNA(His) + 5 Tyr-tRNA(Tyr) + 15 Ala-tRNA(Ala) + 18 Asn-tRNA(Asn) + 17 Gln-tRNA(Gln) + 7 Gly-tRNA(Gly) + 30 Lys-tRNA(Lys) + 4 Phe-tRNA(Phe) + 7 Pro-tRNA(Pro) + 16 Ser-tRNA(Ser) + 10 Thr-tRNA(Thr) + 11 Asp-tRNA(Asp) + 7 s_0428 + 17 s_0748 -> 994 H+ + 497 ADP + 994 phosphate + 497 GDP + 25 tRNA(Val), cytoplasmic + 23 tRNA(Ile), cytoplasmic + 24 tRNA(Leu), cytoplasmic + 8 tRNA(Met), cytoplasmic + 3 tRNA(Cys), cytoplasmic + tRNA(His), cytoplasmic + 5 tRNA(Tyr), cytoplasmic + 15 tRNA(Ala), cytoplasmic + 18 tRNA(Asn), cytoplasmic + 17 tRNA(Gln), cytoplasmic + 7 tRNA(Gly), cytoplasmic + 30 tRNA(Lys), cytoplasmic + 4 tRNA(Phe), cytoplasmic + 7 tRNA(Pro), cytoplasmic + 16 tRNA(Ser), cytoplasmic + 10 tRNA(Thr), cytoplasmic + 11 tRNA(Asp), cytoplasmic + 7 s_1583 + 17 s_1591 + KLMA 30219 peptide  (cytoplasm)